A KEGG organism pathway
Organism: Shewanella sp. H8 (Prokaryotes > Bacteria > other Gammaproteobacteria > Shewanella)
The steps and any description are KEGG's general ones. This genome's genes are matched to them by orthology.

Reaction sequence 1
Step 1: Oxaloacetate + Propanoyl-CoA <=> 2-Methylcitrate. 2-Methylcitrate + CoA <=> Propanoyl-CoA + Oxaloacetate + H2O (R00931, EC 2.3.3.5). Catalysed by 2-methylcitrate synthase: prpC (ABIS04_10200).
Step 2: 2-Methylcitrate => 2-Methyl-trans-aconitate. 2-Methylcitrate <=> 2-Methyl-trans-aconitate + H2O (R11263, EC 4.2.1.117). Catalysed by 2-methylcitrate dehydratase (2-methyl-trans-aconitate forming): acnD (ABIS04_10195).
Step 3: 2-Methyl-trans-aconitate <=> (Z)-But-2-ene-1,2,3-tricarboxylate (R11264, EC 5.3.3.-). Catalysed by 2-methylaconitate isomerase: prpF (ABIS04_10190).
Step 4: (Z)-But-2-ene-1,2,3-tricarboxylate <=> (2S,3R)-3-Hydroxybutane-1,2,3-tricarboxylate. (2S,3R)-3-Hydroxybutane-1,2,3-tricarboxylate <=> (Z)-But-2-ene-1,2,3-tricarboxylate + H2O (R04425, EC 4.2.1.99). Catalysed by aconitate hydratase 2 / 2-methylisocitrate dehydratase: acnB (ABIS04_18105); aconitate hydratase A / 2-methylisocitrate dehydratase: acnA (ABIS04_01010).
Step 5: (2S,3R)-3-Hydroxybutane-1,2,3-tricarboxylate <=> Succinate. (2S,3R)-3-Hydroxybutane-1,2,3-tricarboxylate <=> Pyruvate + Succinate (R00409, EC 4.1.3.30). Catalysed by isocitrate/methylisocitrate lyase: ABIS04_03540, aceA (ABIS04_13670); methylisocitrate lyase: prpB (ABIS04_10205).
Step 6: Succinate => Fumarate. Quinone + Succinate <=> Hydroquinone + Fumarate (R02164, EC 1.3.5.1). Catalysed by succinate dehydrogenase flavoprotein subunit: sdhA (ABIS04_11165); succinate dehydrogenase iron-sulfur subunit: ABIS04_11160; succinate dehydrogenase cytochrome b subunit: sdhC (ABIS04_11175); succinate dehydrogenase membrane anchor subunit: sdhD (ABIS04_11170).
Step 7: Fumarate => (S)-Malate. (S)-Malate <=> Fumarate + H2O (R01082, EC 4.2.1.2). Catalysed by fumarate hydratase, class I: ABIS04_08780; fumarate hydratase, class II: ABIS04_01005.
Step 8: (S)-Malate => Oxaloacetate. (S)-Malate + NAD+ <=> Oxaloacetate + NADH + H+ (R00342, EC 1.1.1.37). Catalysed by malate dehydrogenase: mdh (ABIS04_03390).

Further reactions
Propenoyl-CoA <=> 3-Hydroxypropionyl-CoA. 3-Hydroxypropionyl-CoA <=> Propenoyl-CoA + H2O (R03045, EC 4.2.1.17). Catalysed by 3-hydroxyacyl-CoA dehydrogenase / enoyl-CoA hydratase / 3-hydroxybutyryl-CoA epimerase: fadJ (ABIS04_06145); 3-hydroxyacyl-CoA dehydrogenase / enoyl-CoA hydratase / 3-hydroxybutyryl-CoA epimerase / enoyl-CoA isomerase: fadB (ABIS04_00065).
3-Oxopropanoate => Acetyl-CoA. 3-Oxopropanoate + CoA + NAD+ <=> Acetyl-CoA + CO2 + NADH + H+ (R00705, EC 1.2.1.18, 1.2.1.27). Catalysed by malonate-semialdehyde dehydrogenase (acetylating) / methylmalonate-semialdehyde dehydrogenase: ABIS04_04420, ABIS04_12395.
3-Oxopropanoate => Acetyl-CoA. 3-Oxopropanoate + CoA + NADP+ <=> Acetyl-CoA + CO2 + NADPH + H+ (R00706, EC 1.2.1.18). Catalysed by malonate-semialdehyde dehydrogenase (acetylating) / methylmalonate-semialdehyde dehydrogenase: ABIS04_04420, ABIS04_12395.
Propanoyl-CoA <=> Propionyladenylate. Propionyladenylate + CoA <=> AMP + Propanoyl-CoA (R00926, EC 6.2.1.1, 6.2.1.17). Catalysed by acetyl-CoA synthetase: acs (ABIS04_11640); propionyl-CoA synthetase: ABIS04_05795.
Propionyladenylate <=> Propanoate. ATP + Propanoate <=> Diphosphate + Propionyladenylate (R01354, EC 6.2.1.1, 6.2.1.17). Catalysed by acetyl-CoA synthetase: acs; propionyl-CoA synthetase: ABIS04_05795.
Propanoyl phosphate <=> Propanoyl-CoA. Propanoyl-CoA + Orthophosphate <=> Propanoyl phosphate + CoA (R00921, EC 2.3.1.8). Catalysed by phosphate acetyltransferase: pta (ABIS04_07020).
2-Oxobutanoate <=> Propanoyl-CoA. 2-Oxobutanoate + CoA <=> Propanoyl-CoA + Formate (R06987, EC 2.3.1.54). Catalysed by formate C-acetyltransferase: pflB (ABIS04_07040).
Thiamin diphosphate + 2-Oxobutanoate => 2-(alpha-Hydroxypropyl)thiamine diphosphate. 2-Oxobutanoate + Thiamin diphosphate <=> 2-(alpha-Hydroxypropyl)thiamine diphosphate + CO2 (R10996, EC 1.2.4.4). Catalysed by 2-oxoisovalerate dehydrogenase E1 component subunit alpha: ABIS04_09825; 2-oxoisovalerate dehydrogenase E1 component subunit beta: ABIS04_09820.
2-(alpha-Hydroxypropyl)thiamine diphosphate + Enzyme N6-(lipoyl)lysine <=> Enzyme N6-(S-propyldihydrolipoyl)lysine + Thiamin diphosphate (R10997, EC 1.2.4.4). Catalysed by 2-oxoisovalerate dehydrogenase E1 component subunit alpha: ABIS04_09825; 2-oxoisovalerate dehydrogenase E1 component subunit beta: ABIS04_09820.
Enzyme N6-(S-propyldihydrolipoyl)lysine => Enzyme N6-(dihydrolipoyl)lysine + Propanoyl-CoA. Propanoyl-CoA + Enzyme N6-(dihydrolipoyl)lysine <=> CoA + Enzyme N6-(S-propyldihydrolipoyl)lysine (R10998, EC 2.3.1.168). Catalysed by 2-oxoisovalerate dehydrogenase E2 component (dihydrolipoyl transacylase): ABIS04_09815.
Enzyme N6-(dihydrolipoyl)lysine => Enzyme N6-(lipoyl)lysine. Enzyme N6-(dihydrolipoyl)lysine + NAD+ <=> Enzyme N6-(lipoyl)lysine + NADH + H+ (R07618, EC 1.8.1.4). Catalysed by dihydrolipoyl dehydrogenase: lpdA (ABIS04_18125).
Propanoate <=> Propanoyl phosphate. ATP + Propanoate <=> ADP + Propanoyl phosphate (R01353, EC 2.7.2.1). Catalysed by acetate kinase: ackA (ABIS04_07025).
Propenoyl-CoA => Propanoyl-CoA. Propanoyl-CoA + NADP+ <=> Propenoyl-CoA + NADPH + H+ (R00919, EC 1.3.1.-). Catalysed by acrylyl-CoA reductase (NADPH): ABIS04_15220.
3-Oxopropanoate <=> beta-Alanine. L-Alanine + 3-Oxopropanoate <=> Pyruvate + beta-Alanine (R00907, EC 2.6.1.18). Catalysed by beta-alanine--pyruvate transaminase: ABIS04_04425.
beta-Alanine <=> 3-Oxopropanoate. beta-Alanine + 2-Oxoglutarate <=> 3-Oxopropanoate + L-Glutamate (R00908, EC 2.6.1.19). Catalysed by 4-aminobutyrate aminotransferase / (S)-3-amino-2-methylpropionate transaminase / 5-aminovalerate transaminase: gabT (ABIS04_04500).
(S)-Methylmalonate semialdehyde => Propanoyl-CoA. (S)-Methylmalonate semialdehyde + CoA + NAD+ <=> Propanoyl-CoA + CO2 + NADH + H+ (R00935, EC 1.2.1.27). Catalysed by malonate-semialdehyde dehydrogenase (acetylating) / methylmalonate-semialdehyde dehydrogenase: ABIS04_04420, ABIS04_12395.
Succinate <=> Succinyl-CoA. ATP + Succinate + CoA <=> ADP + Orthophosphate + Succinyl-CoA (R00405, EC 6.2.1.5). Catalysed by succinyl-CoA synthetase alpha subunit: sucD (ABIS04_11140); succinyl-CoA synthetase beta subunit: sucC (ABIS04_11145).
Methylglyoxal => Hydroxyacetone. Methylglyoxal + NADPH + H+ <=> Hydroxyacetone + NADP+ (R02528, EC 1.1.1.-). Catalysed by NADP-dependent alcohol dehydrogenase: ABIS04_00375, ABIS04_05415.

This pathway is Propanoate metabolism - Shewanella sp. H8.
KEGG pathway sheh00640
Class: Metabolism > Carbohydrate metabolism

Modules complete in this genome
Methylcitrate cycle (M00982)
